Unassigned in Achromobacter
Subsystem of Fig3A_workspace (cristalzucsd/Achromobacter_xylosoxidans), a genome-scale metabolic model of Achromobacter. It holds 22 reactions and 37 genes.

1. HCO3 equilibration reaction, EC 4.2.1.1
   H2O + CO2 <-> H+ + Bicarbonate  (cytosol)
   Genes: 222.273.peg.2788 or 222.273.peg.5612

2. Uricase, EC 1.7.3.3
   O2 + 2 H2O + Urate -> Hydrogen peroxide + CO2 + Allantoin  (cytosol)
   Genes: 222.273.peg.1495

3. Cyanide sulfurtransferase, EC 2.8.1.1
   Hydrogen cyanide + Thiosulfate -> Thiocyanate + H+ + Sulfite  (cytosol)
   Genes: 222.273.peg.1653 or 222.273.peg.2845

4. Superoxide dismutase, EC 1.15.1.1
   2 H+ + 2 Superoxide anion -> O2 + Hydrogen peroxide  (cytosol)
   Genes: 222.273.peg.3504 or 222.273.peg.3505 or 222.273.peg.3981 or 222.273.peg.5388

5. Catalase, EC 1.11.1.21, 1.11.1.6
   2 Hydrogen peroxide -> O2 + 2 H2O  (cytosol)
   Genes: 222.273.peg.2968 or 222.273.peg.4574 or 222.273.peg.4575 or 222.273.peg.6082 or 222.273.peg.6083

6. Superoxide dismutase, EC 1.15.1.1
   2 H+ + 2 Superoxide anion -> O2 + Hydrogen peroxide  (periplasm)
   Genes: 222.273.peg.3504 or 222.273.peg.3505 or 222.273.peg.3981 or 222.273.peg.5388

7. Choline dehydrogenase, EC 1.1.1, 1.1.1.1
   NAD+ + Choline -> H+ + Betaine aldehyde + NADH  (cytosol)
   Genes: 222.273.peg.2360 or 222.273.peg.3134 or 222.273.peg.4820 or 222.273.peg.6042

8. Betaine-aldehyde dehydrogenase, EC 1.2.1.8
   NAD+ + H2O + Betaine aldehyde -> 2 H+ + Glycine betaine + NADH  (cytosol)
   Genes: 222.273.peg.2048

9. Betaine-aldehyde dehydrogenase, EC 1.2.1.8
   NADP+ + H2O + Betaine aldehyde -> 2 H+ + Glycine betaine + NADPH  (cytosol)
   Genes: 222.273.peg.2048

10. Glutaredoxin reductase, EC 1.8.4.2
   2 Reduced glutathione + Glutaredoxin (oxidized) -> Glutaredoxin (reduced) + Oxidized glutathione  (cytosol)
   Genes: 222.273.peg.5978

11. Trans-aconitate methyltransferase, EC 2.1.1.144
   S-Adenosyl-L-methionine + Trans-Aconitate -> S-Adenosyl-L-homocysteine + E-3-carboxy-2-pentenedioate 6-methyl ester  (cytosol)
   Genes: 222.273.peg.5129

12. Selenophosphate synthase, EC 2.7.9.3
   ATP + H2O + Selenide -> Phosphate + AMP + Selenophosphate  (cytosol)
   Genes: 222.273.peg.385

13. Apolipoprotein N-acyltransferase (phosphatidylethanolamine, periplasm)
   Applipoprotein + Phosphatidylethanolamine (dihexadecanoyl, n-C16:0) -> Lipoprotein + 2-Acyl-sn-glycero-3-phosphoethanolamine (n-C16:0)  (periplasm)
   Genes: 222.273.peg.4954

14. Hydrogen peroxide reductase (thioredoxin), EC 1.11.1.15, 1.11.1.16
   Hydrogen peroxide + Reduced thioredoxin -> Oxidized thioredoxin + 2 H2O  (cytosol)
   Genes: (222.273.peg.1339 and 222.273.peg.1340) or 222.273.peg.1733 or 222.273.peg.2704 or 222.273.peg.3267 or 222.273.peg.3949 or 222.273.peg.3283

15. DsbC:glutathione thiotransferase
   Protein disulfide isomerase II (oxidized) + 2 Reduced glutathione -> Protein disulfide isomerase II (reduced) + Oxidized glutathione  (periplasm)
   Genes: 222.273.peg.409

16. DsbG:glutathione thiotransferase
   Periplasmic disulfide isomerase/thiol-disulphide oxidase (oxidized) + 2 Reduced glutathione -> Oxidized glutathione + Periplasmic disulfide isomerase/thiol-disulphide oxidase (reduced)  (periplasm)
   Genes: 222.273.peg.5216

17. Aconitate isomerase (spontaneous), EC 5.3.3.7
   Trans-Aconitate <-> Cis-Aconitate  (cytosol)
   Genes: none (spontaneous)

18. DsbA protein reoxidation reaction (aerobic)
   Periplasmic protein disulfide isomerase I (reduced) [periplasm] + Ubiquinone-8 [cytosol] -> Ubiquinol-8 [cytosol] + Periplasmic protein disulfide isomerase I (oxidized) [periplasm]
   Genes: 222.273.peg.2639 and 222.273.peg.138

19. DsbD reductase
   Fused thiol:disulfide interchange protein (oxidized) + Reduced thioredoxin -> Fused thiol:disulfide interchange protein (reduced) + Oxidized thioredoxin  (cytosol)
   Genes: 222.273.peg.2061 and 222.273.peg.5978

20. NADH peroxidase, EC 1.11.1.1
   H+ + Hydrogen peroxide + NADH -> NAD+ + 2 H2O  (cytosol)
   Genes: 222.273.peg.4961

21. Flavodoxin reductase (NADPH)
   2 Flavodoxin semi oxidized + NADPH -> 2 Flavodoxin reduced + H+ + NADP+  (cytosol)
   Genes: 222.273.peg.1374

22. Glutathione peridoxase, EC 1.11.1.9
   2 Reduced glutathione + Hydrogen peroxide -> 2 H2O + Oxidized glutathione  (cytosol)
   Genes: 222.273.peg.2704

Genes: 222.273.peg.2788, 222.273.peg.5612, 222.273.peg.1495, 222.273.peg.2048, 222.273.peg.1653, 222.273.peg.2845, 222.273.peg.3504, 222.273.peg.3505, 222.273.peg.3981, 222.273.peg.5388, 222.273.peg.2968, 222.273.peg.4574, 222.273.peg.4575, 222.273.peg.6082, 222.273.peg.6083, 222.273.peg.2360, 222.273.peg.3134, 222.273.peg.4820, 222.273.peg.6042, 222.273.peg.5978, 222.273.peg.5129, 222.273.peg.385, 222.273.peg.4954, 222.273.peg.1339, 222.273.peg.1340, 222.273.peg.1733, 222.273.peg.2704, 222.273.peg.3267, 222.273.peg.3949, 222.273.peg.3283, 222.273.peg.409, 222.273.peg.5216, 222.273.peg.2639, 222.273.peg.138, 222.273.peg.2061, 222.273.peg.4961, 222.273.peg.1374